One subsystem of 1414851.3 (emmamglass/ProbioticsAndWomensHealth), a genome-scale metabolic model of Pelistega indica: 13 reactions and 16 genes.
The model file names no subsystems; reactions are grouped by the subsystem or pathway that their identifiers have in BiGG, VMH, KEGG or MetaCyc, so a group may be only a fragment of its pathway.
The model names genes by KEGG entries, such as our:CEQ07_11500. These are probably homologs, not this organism's own genes.

1. Acetolactate Synthase, EC 2.2.1.6
   2 Pyruvate + H+ => CO2 + ALCTT  (cytosol)
   Genes: our:CEQ07_11500 or rub:GBA63_11955 or amim:MIM_c11880 or amim:MIM_c11870

2. 2,3-Dihydroxy-3-Methylbutanoate:Nadp+ Oxidoreductase (Isomerizing), EC 1.1.1.86
   ALCTT + NADPH + H+ <=> NADP + 2,3-Dihydroxy-isovalerate  (cytosol)
   Genes: amim:MIM_c11890

3. 2,3-Dihydroxy-3-methylbutanoate hydro-lyase, EC 4.2.1.9
   2,3-Dihydroxy-isovalerate => H2O + 3-Methyl-2-oxobutanoate  (cytosol)
   Genes: bpy:Bphyt_2035 or teq:TEQUI_0805

4. 3-CH3-2-OXOBUTANOATE-OH-CH3-XFER-RXN, EC 2.1.2.11
   H2O + 3-Methyl-2-oxobutanoate + 5-10-Methylenetetrahydrofolate <=> 2-Dehydropantoate + Tetrahydrofolate  (cytosol)
   Genes: aka:TKWG_01970

5. CoA:apo-[acyl-carrier-protein] pantetheinephosphotransferase, EC 2.7.8.-, 2.7.8.7
   apo-ACP + CoA <=> Adenosine 3-5-bisphosphate + ACP  (cytosol)
   Genes: tas:TASI_0791 or tat:KUM_0007 or stan:STA3757_37330

6. ATP:pantothenate 4'-phosphotransferase, EC 2.7.1.33, 2.7.1.34
   Pantetheine + ATP <=> Phosphopantetheine + ADP + H+  (cytosol)
   Genes: teq:TEQUI_0681

7. Pantetheine-Phosphate Adenylyltransferase, EC 2.7.7.3
   Phosphopantetheine + ATP => Dephospho-CoA + PPi  (cytosol)
   Genes: hee:hmeg3_03380

8. Dephospho-CoA nucleotidohydrolase, EC 3.6.1.9
   H2O + Dephospho-CoA <=> AMP + 2 H+ + Phosphopantetheine  (cytosol)
   Genes: nah:F5544_28270

9. Dephospho-Coa Kinase, EC 2.7.1.24
   ATP + Dephospho-CoA => ADP + CoA + H+  (cytosol)
   Genes: tas:TASI_0194

10. ATP:pantothenate 4'-phosphotransferase, EC 2.7.1.33
   ATP + PAN <=> 4-phosphopantothenate + ADP + H+  (cytosol)
   Genes: teq:TEQUI_0681

11. (R)-4'-Phosphopantothenate:L-Cysteine Ligase, EC 6.3.2.5
   4-phosphopantothenate + CTP + L-Cysteine => PPi + CMP + 2 H+ + (R)-4'-Phosphopantothenoyl-L-cysteine  (cytosol)
   Genes: our:CEQ07_04020

12. ATP:pantothenate 4'-phosphotransferase, EC 2.7.1.33
   N-Pantothenoylcysteine + ATP <=> (R)-4'-Phosphopantothenoyl-L-cysteine + ADP + H+  (cytosol)
   Genes: teq:TEQUI_0681

13. N-[(R)-4'-Phosphopantothenoyl]-L-cysteine carboxy-lyase, EC 4.1.1.36
   (R)-4'-Phosphopantothenoyl-L-cysteine + H+ => CO2 + Phosphopantetheine  (cytosol)
   Genes: our:CEQ07_04020

Subsystem: Pantothenate and CoA biosynthesis